A KEGG organism pathway
Organism: Sphingobium sp. RAC03 (Prokaryotes > Bacteria > Alphaproteobacteria > Sphingobium)
Derived from the reference map by orthology, which does not show that the pathway is active here.

Reaction sequence 1:
1. Phosphatidylethanolamine => Phosphatidyl-N-methylethanolamine. S-Adenosyl-L-methionine + Phosphatidylethanolamine <=> S-Adenosyl-L-homocysteine + Phosphatidyl-N-methylethanolamine (R02056, EC 2.1.1.17). Catalysed by phosphatidylethanolamine/phosphatidyl-N-methylethanolamine N-methyltransferase: BSY17_2709, BSY17_1573.
2. Phosphatidyl-N-methylethanolamine => Phosphatidyl-N-dimethylethanolamine. S-Adenosyl-L-methionine + Phosphatidyl-N-methylethanolamine <=> S-Adenosyl-L-homocysteine + Phosphatidyl-N-dimethylethanolamine (R03424, EC 2.1.1.71). Catalysed by phosphatidylethanolamine/phosphatidyl-N-methylethanolamine N-methyltransferase: BSY17_2709, BSY17_1573.
3. Phosphatidyl-N-dimethylethanolamine => Phosphatidylcholine. S-Adenosyl-L-methionine + Phosphatidyl-N-dimethylethanolamine <=> S-Adenosyl-L-homocysteine + Phosphatidylcholine (R01320, EC 2.1.1.71). Catalysed by phosphatidylethanolamine/phosphatidyl-N-methylethanolamine N-methyltransferase: BSY17_2709, BSY17_1573.

Reaction sequence 2:
1. Phosphatidate => CDP-diacylglycerol. CTP + Phosphatidate <=> Diphosphate + CDP-diacylglycerol (R01799, EC 2.7.7.41). Catalysed by phosphatidate cytidylyltransferase: BSY17_2429.
2. CDP-diacylglycerol => Phosphatidylserine. CDP-diacylglycerol + L-Serine <=> CMP + Phosphatidylserine (R01800, EC 2.7.8.8). Catalysed by CDP-diacylglycerol---serine O-phosphatidyltransferase: BSY17_2421.
3. Phosphatidylserine => Phosphatidylethanolamine. Phosphatidylserine <=> Phosphatidylethanolamine + CO2 (R02055, EC 4.1.1.65). Catalysed by phosphatidylserine decarboxylase: BSY17_2420.

Further reactions:
* 1,2-Diacyl-sn-glycerol => Diacylglycerylhomoserine. 1,2-Diacyl-sn-glycerol + S-Adenosyl-L-methionine <=> Diacylglycerylhomoserine + 5'-Methylthioadenosine (R09072). Catalysed by S-adenosylmethionine-diacylglycerol 3-amino-3-carboxypropyl transferase: BSY17_221.
* Diacylglycerylhomoserine => Diacylglyceryl-N,N,N-trimethylhomoserine. Diacylglycerylhomoserine + 3 S-Adenosyl-L-methionine <=> Diacylglyceryl-N,N,N-trimethylhomoserine + 3 S-Adenosyl-L-homocysteine (R09073). Catalysed by S-adenosylmethionine-diacylgycerolhomoserine-N-methlytransferase: BSY17_220.
* Phosphatidylcholine => Choline phosphate + 1,2-Diacyl-sn-glycerol. Phosphatidylcholine + H2O <=> 1,2-Diacyl-sn-glycerol + Choline phosphate (R01312, EC 3.1.4.3). Catalysed by phospholipase C: BSY17_988.
* sn-Glycero-3-phosphocholine => sn-Glycerol 3-phosphate + Choline. sn-Glycero-3-phosphocholine + H2O <=> Choline + sn-Glycerol 3-phosphate (R01030, EC 3.1.4.46). Catalysed by glycerophosphoryl diester phosphodiesterase: BSY17_1820.
* sn-Glycerol 3-phosphate <=> Glycerone phosphate. sn-Glycerol 3-phosphate + NAD+ <=> Glycerone phosphate + NADH + H+ (R00842, EC 1.1.1.94). Catalysed by glycerol-3-phosphate dehydrogenase (NAD(P)+): BSY17_1689.
* 1-Acyl-sn-glycerol 3-phosphate => Phosphatidate. Phosphatidate + CoA <=> 1-Acyl-sn-glycerol 3-phosphate + Acyl-CoA (R02241, EC 2.3.1.51). Catalysed by 1-acyl-sn-glycerol-3-phosphate acyltransferase: BSY17_1334.
* sn-Glycerol 3-phosphate <=> Glycerone phosphate. sn-Glycerol 3-phosphate + NADP+ <=> Glycerone phosphate + NADPH + H+ (R00844, EC 1.1.1.94). Catalysed by glycerol-3-phosphate dehydrogenase (NAD(P)+): BSY17_1689.
* sn-Glycerol 3-phosphate => 1-Acyl-sn-glycerol 3-phosphate. Acyl phosphate + sn-Glycerol 3-phosphate <=> 1-Acyl-sn-glycerol 3-phosphate + Orthophosphate (R12241, EC 2.3.1.275). Catalysed by acyl phosphate:glycerol-3-phosphate acyltransferase: plsY (BSY17_217).
* Phosphatidylethanolamine => Ethanolamine phosphate + 1,2-Diacyl-sn-glycerol. Phosphatidylethanolamine + H2O <=> 1,2-Diacyl-sn-glycerol + Ethanolamine phosphate (R02052, EC 3.1.4.3). Catalysed by phospholipase C: BSY17_988.
* sn-Glycero-3-phosphoethanolamine => Ethanolamine + sn-Glycerol 3-phosphate. sn-Glycero-3-phosphoethanolamine + H2O <=> Ethanolamine + sn-Glycerol 3-phosphate (R01470, EC 3.1.4.46). Catalysed by glycerophosphoryl diester phosphodiesterase: BSY17_1820.
* CDP-diacylglycerol => Phosphatidylglycerophosphate. CDP-diacylglycerol + sn-Glycerol 3-phosphate <=> CMP + Phosphatidylglycerophosphate (R01801, EC 2.7.8.5). Catalysed by CDP-diacylglycerol---glycerol-3-phosphate 3-phosphatidyltransferase: pgsA (BSY17_2849).
* Phosphatidylglycerol => 1,2-Diacyl-sn-glycerol + 1,2-Diacyl-sn-glycerol. Phosphatidylglycerol + H2O <=> 1,2-Diacyl-sn-glycerol + sn-Glycerol 3-phosphate (R02027, EC 3.1.4.3). Catalysed by phospholipase C: BSY17_988.
* Phosphatidylglycerol => Cardiolipin. 2 Phosphatidylglycerol <=> Cardiolipin + Glycerol (R07390, EC 2.7.8.-). Catalysed by cardiolipin synthase A/B: BSY17_909.

Other genes on the map:
* BSY17_2400: X-Pro dipeptidyl-peptidase family protein [K01048; EC 3.1.1.5]

The pathway described above: Glycerophospholipid metabolism - Sphingobium sp. RAC03
KEGG pathway sphr00564
Class: Metabolism > Lipid metabolism

Modules complete in this genome:
* Phosphatidylcholine (PC) biosynthesis, PE => PC (M00091)
* Phosphatidylethanolamine (PE) biosynthesis, PA => PS => PE (M00093)
